beta-Alanine metabolism in Bartonella henselae
Subsystem of 38323.36 (emmamglass/PATHGENN), a genome-scale metabolic model of Bartonella henselae. It holds 4 reactions and 6 genes.
The model file names no subsystems; reactions are grouped by the subsystem or pathway that their identifiers have in BiGG, VMH, KEGG or MetaCyc, so a group may be only a fragment of its pathway.
Identifiers like bhn:PRJBM_00838 are KEGG genes, often of other species, which seem to stand in for this genome's matching genes.

reaction | equation | compartment | EC | gene rule | PMID
rxn32064_c: 3-Hydroxypropionyl-CoA hydro-lyase | 3-Hydroxypropanoyl-CoA <-> Acrylyl-CoA + H2O | cytosol | 4.2.1.116, 4.2.1.17 | bhn:PRJBM_00838 or bals:HWV54_00545 or dex:HWD60_13890 | -
rxn32155_c: Propanoyl-Coa:(Acceptor) 2,3-Oxidoreductase | Acrylyl-CoA + FADH2 -> Propionyl-CoA + FAD | cytosol | 1.3.99.3 | bbm:BN115_3736 | -
rxn31895_c: 3-aminopropanal:NAD+ oxidoreductase | 3-Aminopropanal + H2O + NAD <-> beta-Alanine + NADH + 2 H+ | cytosol | 1.2.1.-, 1.2.1.19, 1.2.1.3 | bhn:PRJBM_00388 | -
rxn35352_c: Pantoate:Beta-Alanine Ligase (Amp-Forming) | Pantoate + ATP + beta-Alanine -> PPi + AMP + 2 H+ + PAN | cytosol | 6.3.2.1 | bhn:PRJBM_00521 | -